Metabolic pathways - Cupriavidus gilardii (part 8 of 8)
KEGG pathway cgd01100
Organism: Cupriavidus gilardii (Prokaryotes > Bacteria > Betaproteobacteria > Cupriavidus)
Genes are placed on KEGG's reference pathway by orthology. The organism may not use every step.

Further reactions:
  Glutathione disulfide <=> Glutathione. Hydrogen peroxide + 2 Glutathione <=> Glutathione disulfide + 2 H2O (R00274, EC 1.11.1.9). Catalysed by glutathione peroxidase: CR3_2287, CR3_2900.
  Glutathione disulfide <=> Glutathione. 2 Glutathione + ROOH <=> Glutathione disulfide + H2O + ROH (R12578, EC 1.11.1.27). Catalysed by glutathione-dependent peroxiredoxin: CR3_4368; glutaredoxin/glutathione-dependent peroxiredoxin: CR3_2402.
  L-Fuculose 1-phosphate <=> Glycerone phosphate. L-Fuculose 1-phosphate <=> Glycerone phosphate + (S)-Lactaldehyde (R02262, EC 4.1.2.17). Catalysed by L-fuculose-phosphate aldolase: fucA.
  Nitroalkane <=> Nitrite. Ethylnitronate + Oxygen + Reduced FMN <=> Acetaldehyde + Nitrite + FMN + H2O (R00025, EC 1.13.12.16). Catalysed by nitronate monooxygenase: npd (CR3_0225), npd (CR3_3370), npd (CR3_4442).
  Peptide <=> L-Proline. Peptide + H2O <=> L-Proline + Peptide (R00135, EC 3.4.11.5). Catalysed by proline iminopeptidase: pip (CR3_1425), pip (CR3_3842).
  (R)-Malate <=> Pyruvate. (R)-Malate + NAD+ <=> Pyruvate + CO2 + NADH + H+ (R00215, EC 1.1.1.83). Catalysed by tartrate dehydrogenase/decarboxylase / D-malate dehydrogenase: ttuC (CR3_0395).
  4-Carboxy-4-hydroxy-2-oxoadipate <=> Oxaloacetate. 4-Carboxy-4-hydroxy-2-oxoadipate <=> Oxaloacetate + Pyruvate (R00350, EC 4.1.3.17). Catalysed by 4-hydroxy-4-methyl-2-oxoglutarate aldolase: ligK.
  4-Hydroxy-2-oxoglutarate <=> Glyoxylate. 4-Hydroxy-2-oxoglutarate <=> Pyruvate + Glyoxylate (R00470, EC 4.1.3.42). Catalysed by 2-dehydro-3-deoxyphosphogluconate aldolase / (4S)-4-hydroxy-2-oxoglutarate aldolase: eda.
  L-Asparagine <=> L-Aspartate. L-Asparagine + H2O <=> L-Aspartate + Ammonia (R00485, EC 3.5.1.1, 3.5.1.38). Catalysed by L-asparaginase: ansA (CR3_1081), ansA (CR3_3255); glutamin-(asparagin-)ase: aspQ; L-asparaginase / beta-aspartyl-peptidase: CR3_3601.
  L-Asparagine <=> L-Aspartate. ATP + L-Aspartate + L-Glutamine + H2O <=> AMP + Diphosphate + L-Asparagine + L-Glutamate (R00578, EC 6.3.5.4). Catalysed by asparagine synthase (glutamine-hydrolysing): CR3_4563.
  ITP <=> IMP. ITP + H2O <=> IMP + Diphosphate (R00720, EC 3.6.1.66). Catalysed by XTP/dITP diphosphohydrolase: rdgB.
  ITP <=> IDP. ATP + IDP <=> ADP + ITP (R00722, EC 2.7.4.6). Catalysed by nucleoside-diphosphate kinase: ndk.
  Ethanol <=> Acetaldehyde. Ethanol + NAD+ <=> Acetaldehyde + NADH + H+ (R00754, EC 1.1.1.1). Catalysed by S-(hydroxymethyl)glutathione dehydrogenase / alcohol dehydrogenase: adhC.
  P1,P4-Bis(5'-uridyl) tetraphosphate <=> UTP. P1,P4-Bis(5'-uridyl) tetraphosphate + H2O <=> UTP + UMP (R00969, EC 3.6.1.17). Catalysed by bis(5'-nucleosidyl)-tetraphosphatase: mutT.
  P1,P4-Bis(5'-guanosyl) tetraphosphate <=> GTP. P1,P4-Bis(5'-guanosyl) tetraphosphate + H2O <=> GTP + GMP (R01232, EC 3.6.1.17). Catalysed by bis(5'-nucleosidyl)-tetraphosphatase: mutT.
  O-Acetyl-L-homoserine <=> L-Homocysteine. O-Acetyl-L-homoserine + Hydrogen sulfide <=> L-Homocysteine + Acetate (R01287, EC 2.5.1.49). Catalysed by O-acetylhomoserine (thiol)-lyase: CR3_1021.
  Phenyllactate <=> Phenylpyruvate. Phenyllactate + NAD+ <=> Phenylpyruvate + NADH + H+ (R01370, EC 1.1.1.237). Catalysed by hydroxycarboxylate dehydrogenase B: ybiC (CR3_3549).
  Phenyllactate <=> Phenylpyruvate. Phenyllactate + NADP+ <=> Phenylpyruvate + NADPH + H+ (R01371, EC 1.1.1.237). Catalysed by hydroxycarboxylate dehydrogenase B: ybiC.
  Acyl-[acyl-carrier protein] <=> trans-2,3-Dehydroacyl-[acyl-carrier protein]. Acyl-[acyl-carrier protein] + NADP+ <=> trans-2,3-Dehydroacyl-[acyl-carrier protein] + NADPH + H+ (R01404, EC 1.3.1.10). Catalysed by enoyl-[acyl-carrier protein] reductase I: fabI.
  5-Methylcytosine <=> Thymine. 5-Methylcytosine + H2O <=> Thymine + Ammonia (R01411, EC 3.5.4.1). Catalysed by cytosine/creatinine deaminase: codA.
  Cob(I)alamin <=> Cobamide coenzyme. ATP + Cob(I)alamin <=> Triphosphate + Cobamide coenzyme (R01492, EC 2.5.1.17). Catalysed by cob(I)alamin adenosyltransferase: btuR; cob(I)alamin adenosyltransferase: btuR.
  Deoxycytidine <=> dCMP. dCMP + H2O <=> Deoxycytidine + Orthophosphate (R01664, EC 3.1.3.5). Catalysed by 5'/3'-nucleotidase: surE.
  Pyridoxal <=> Pyridoxamine. Pyridoxamine + H2O + Oxygen <=> Pyridoxal + Ammonia + Hydrogen peroxide (R01710, EC 1.4.3.5). Catalysed by pyridoxamine 5'-phosphate oxidase: CR3_0585.
  Pyridoxal <=> Pyridoxine. Pyridoxine + Oxygen <=> Pyridoxal + Hydrogen peroxide (R01711, EC 1.4.3.5). Catalysed by pyridoxamine 5'-phosphate oxidase: CR3_0585.
  (R)-S-Lactoylglutathione <=> (R)-Lactate. (R)-S-Lactoylglutathione + H2O <=> Glutathione + (R)-Lactate (R01736, EC 3.1.2.6). Catalysed by hydroxyacylglutathione hydrolase: CR3_1776, gloB (CR3_2743).
  2-Keto-D-gluconic acid <=> D-Gluconic acid. D-Gluconic acid + NADP+ <=> 2-Keto-D-gluconic acid + NADPH + H+ (R01739, EC 1.1.1.215). Catalysed by glyoxylate/hydroxypyruvate/2-ketogluconate reductase: ldhA.
  2-Keto-D-gluconic acid <=> D-Gluconic acid. D-Gluconic acid + FAD <=> 2-Keto-D-gluconic acid + FADH2 (R01741, EC 1.1.99.3). Catalysed by gluconate 2-dehydrogenase alpha chain: CR3_4023; gluconate 2-dehydrogenase gamma chain: CR3_4024.
  O-Acetyl-L-homoserine <=> L-Homoserine. Acetyl-CoA + L-Homoserine <=> CoA + O-Acetyl-L-homoserine (R01776, EC 2.3.1.31). Catalysed by homoserine O-acetyltransferase/O-succinyltransferase: metX.
  O-Acetyl-L-homoserine <=> L-Homocysteine. O-Acetyl-L-homoserine + Thiosulfate + Thioredoxin + H+ <=> L-Homocysteine + Sulfite + Thioredoxin disulfide + Acetate (R02026). Catalysed by O-acetylhomoserine (thiol)-lyase: CR3_1021.
  Imidazole-4-acetaldehyde <=> Imidazole-4-acetate. Imidazole-4-acetaldehyde + NAD+ + H2O <=> Imidazole-4-acetate + NADH + H+ (R04065, EC 1.2.1.3). Catalysed by aldehyde dehydrogenase (NAD+): betB, putA.
  Nicotinamide-beta-riboside <=> Nicotinamide D-ribonucleotide. Nicotinamide D-ribonucleotide + H2O <=> Nicotinamide-beta-riboside + Orthophosphate (R02323, EC 3.1.3.5). Catalysed by 5'/3'-nucleotidase: surE.
  Nicotinamide D-ribonucleotide <=> NAD+. ATP + Nicotinamide D-ribonucleotide <=> Diphosphate + NAD+ (R00137, EC 2.7.7.18). Catalysed by nicotinate-nucleotide adenylyltransferase: nadD.
  Nicotinamide D-ribonucleotide <=> Nicotinate D-ribonucleotide. Nicotinamide D-ribonucleotide + H2O <=> Nicotinate D-ribonucleotide + Ammonia (R02322, EC 3.5.1.42). Catalysed by nicotinamide-nucleotide amidase: pncC (CR3_3429).
  2-Dehydro-3-deoxy-L-rhamnonate <=> 2,4-Diketo-3-deoxy-L-fuconate. 2-Dehydro-3-deoxy-L-rhamnonate + NAD+ <=> 2,4-Diketo-3-deoxy-L-fuconate + NADH + H+ (R11339, EC 1.1.1.401). Catalysed by 2-dehydro-3-deoxy-L-rhamnonate dehydrogenase (NAD+): fabG (CR3_3352).
  2,4-Diketo-3-deoxy-L-fuconate <=> (S)-Lactate. 2,4-Diketo-3-deoxy-L-fuconate + H2O <=> (S)-Lactate + Pyruvate (R10691, EC 3.7.1.26). Catalysed by 2,4-didehydro-3-deoxy-L-rhamnonate hydrolase: ugl (CR3_2899).
  Deoxyuridine <=> dUMP. dUMP + H2O <=> Deoxyuridine + Orthophosphate (R02102, EC 3.1.3.5). Catalysed by 5'/3'-nucleotidase: surE.
  (R)-Lactaldehyde <=> Methylglyoxal. (R)-Lactaldehyde + NAD+ <=> Methylglyoxal + NADH + H+ (R02527, EC 1.1.1.79). Catalysed by glyoxylate/hydroxypyruvate reductase: ghrA.
  (R)-S-Lactoylglutathione <=> Methylglyoxal. (R)-S-Lactoylglutathione <=> Glutathione + Methylglyoxal (R02530, EC 4.4.1.5). Catalysed by lactoylglutathione lyase: gloA (CR3_2154).
  beta-D-Fructose 6-phosphate <=> alpha-D-Glucose 6-phosphate. alpha-D-Glucose 6-phosphate <=> beta-D-Fructose 6-phosphate (R02740, EC 5.3.1.9). Catalysed by glucose-6-phosphate isomerase: CR3_1525.
  3-Oxoacyl-[acyl-carrier protein] <=> (3R)-3-Hydroxyacyl-[acyl-carrier protein]. (3R)-3-Hydroxyacyl-[acyl-carrier protein] + NADP+ <=> 3-Oxoacyl-[acyl-carrier protein] + NADPH + H+ (R02767, EC 1.1.1.100). Catalysed by 3-oxoacyl-[acyl-carrier protein] reductase: fabG, CR3_3291.
  (3R)-3-Hydroxyacyl-[acyl-carrier protein] <=> trans-2,3-Dehydroacyl-[acyl-carrier protein]. (3R)-3-Hydroxyacyl-[acyl-carrier protein] <=> trans-2,3-Dehydroacyl-[acyl-carrier protein] + H2O (R10208, EC 4.2.1.59). Catalysed by 3-hydroxyacyl-[acyl-carrier-protein] dehydratase: fabZ.
  UDP-N-acetylmuramoyl-L-alanine <=> UDP-N-acetylmuramoyl-L-alanyl-D-glutamate. ATP + UDP-N-acetylmuramoyl-L-alanine + D-Glutamate <=> ADP + Orthophosphate + UDP-N-acetylmuramoyl-L-alanyl-D-glutamate (R02783, EC 6.3.2.9). Catalysed by UDP-N-acetylmuramoylalanine--D-glutamate ligase: murD (CR3_2410).
  UDP-N-acetylmuramoyl-L-alanyl-gamma-D-glutamyl-L-lysine <=> UDPMurNAc(oyl-L-Ala-D-gamma-Glu-L-Lys-D-Ala-D-Ala). ATP + UDP-N-acetylmuramoyl-L-alanyl-gamma-D-glutamyl-L-lysine + D-Alanyl-D-alanine <=> ADP + Orthophosphate + UDPMurNAc(oyl-L-Ala-D-gamma-Glu-L-Lys-D-Ala-D-Ala) (R04573, EC 6.3.2.10). Catalysed by UDP-N-acetylmuramoyl-tripeptide--D-alanyl-D-alanine ligase: murF.
  UDPMurNAc(oyl-L-Ala-D-gamma-Glu-L-Lys-D-Ala-D-Ala) <=> MurAc(oyl-L-Ala-D-gamma-Glu-L-Lys-D-Ala-D-Ala)-diphospho-undecaprenol. UDPMurNAc(oyl-L-Ala-D-gamma-Glu-L-Lys-D-Ala-D-Ala) + di-trans,poly-cis-Undecaprenyl phosphate <=> UMP + MurAc(oyl-L-Ala-D-gamma-Glu-L-Lys-D-Ala-D-Ala)-diphospho-undecaprenol (R05629, EC 2.7.8.13). Catalysed by phospho-N-acetylmuramoyl-pentapeptide-transferase: mraY.
  MurAc(oyl-L-Ala-D-gamma-Glu-L-Lys-D-Ala-D-Ala)-diphospho-undecaprenol <=> Undecaprenyl-diphospho-N-acetylmuramoyl-(N-acetylglucosamine)-L-alanyl-gamma-D-glutamyl-L-lysyl-D-alanyl-D-alanine. MurAc(oyl-L-Ala-D-gamma-Glu-L-Lys-D-Ala-D-Ala)-diphospho-undecaprenol + UDP-N-acetyl-alpha-D-glucosamine <=> Undecaprenyl-diphospho-N-acetylmuramoyl-(N-acetylglucosamine)-L-alanyl-gamma-D-glutamyl-L-lysyl-D-alanyl-D-alanine + UDP (R05662, EC 2.4.1.227). Catalysed by UDP-N-acetylglucosamine--N-acetylmuramyl-(pentapeptide) pyrophosphoryl-undecaprenol N-acetylglucosamine transferase: murG.
  P1,P4-Bis(5'-xanthosyl) tetraphosphate <=> XTP. P1,P4-Bis(5'-xanthosyl) tetraphosphate + H2O <=> XTP + Xanthosine 5'-phosphate (R02805, EC 3.6.1.17). Catalysed by bis(5'-nucleosidyl)-tetraphosphatase: mutT.
  XTP <=> Xanthosine 5'-phosphate. XTP + H2O <=> Xanthosine 5'-phosphate + Diphosphate (R02720, EC 3.6.1.66). Catalysed by XTP/dITP diphosphohydrolase: rdgB.
  Pantetheine <=> Pantetheine 4'-phosphate. ATP + Pantetheine <=> ADP + Pantetheine 4'-phosphate (R02971, EC 2.7.1.33). Catalysed by type III pantothenate kinase: coaX.
  3-Mercaptolactate <=> Mercaptopyruvate. 3-Mercaptolactate + NAD+ <=> Mercaptopyruvate + NADH + H+ (R03104, EC 1.1.1.27). Catalysed by L-lactate dehydrogenase: ldh.
  UDP-N-acetylmuramoyl-L-alanine <=> UDP-N-acetylmuramate. ATP + UDP-N-acetylmuramate + L-Alanine <=> ADP + Orthophosphate + UDP-N-acetylmuramoyl-L-alanine (R03193, EC 6.3.2.8). Catalysed by UDP-N-acetylmuramate--alanine ligase: murC (CR3_2407).
  4-Trimethylammoniobutanal <=> 4-Trimethylammoniobutanoate. 4-Trimethylammoniobutanal + NAD+ + H2O <=> 4-Trimethylammoniobutanoate + NADH + H+ (R03283, EC 1.2.1.3). Catalysed by aldehyde dehydrogenase (NAD+): betB, putA.
  2-Carboxy-2,5-dihydro-5-oxofuran-2-acetate <=> 3-Carboxy-cis,cis-muconate (R03307, EC 5.5.1.2). Catalysed by 3-carboxy-cis,cis-muconate cycloisomerase: pcaB (CR3_4399).
  (R)-3-(4-Hydroxyphenyl)lactate <=> 3-(4-Hydroxyphenyl)pyruvate. (R)-3-(4-Hydroxyphenyl)lactate + NAD+ <=> 3-(4-Hydroxyphenyl)pyruvate + NADH + H+ (R03337, EC 1.1.1.237). Catalysed by hydroxycarboxylate dehydrogenase B: ybiC.
  (R)-3-(4-Hydroxyphenyl)lactate <=> 3-(4-Hydroxyphenyl)pyruvate. (R)-3-(4-Hydroxyphenyl)lactate + NADP+ <=> 3-(4-Hydroxyphenyl)pyruvate + NADPH + H+ (R03339, EC 1.1.1.237). Catalysed by hydroxycarboxylate dehydrogenase B: ybiC.
  2-Carboxy-2,5-dihydro-5-oxofuran-2-acetate <=> 2-Oxo-2,3-dihydrofuran-5-acetate. 2-Carboxy-2,5-dihydro-5-oxofuran-2-acetate <=> 2-Oxo-2,3-dihydrofuran-5-acetate + CO2 (R03470, EC 4.1.1.44). Catalysed by 4-carboxymuconolactone decarboxylase: pcaC (CR3_3775).
  2',3'-Cyclic AMP <=> 3'-AMP. 2',3'-Cyclic AMP + H2O <=> 3'-AMP (R03537, EC 3.1.4.16). Catalysed by 2',3'-cyclic-nucleotide 2'-phosphodiesterase / 3'-nucleotidase: cpdB (CR3_3748).
  3'-AMP <=> Adenosine. 3'-AMP + H2O <=> Adenosine + Orthophosphate (R01562, EC 3.1.3.6). Catalysed by 2',3'-cyclic-nucleotide 2'-phosphodiesterase / 3'-nucleotidase: cpdB; 5'/3'-nucleotidase: surE.
  2',3'-Cyclic UMP <=> 3'-UMP. 2',3'-Cyclic UMP + H2O <=> 3'-UMP (R03538, EC 3.1.4.16). Catalysed by 2',3'-cyclic-nucleotide 2'-phosphodiesterase / 3'-nucleotidase: cpdB.
  3'-UMP <=> Uridine. 3'-UMP + H2O <=> Uridine + Orthophosphate (R01877, EC 3.1.3.6). Catalysed by 2',3'-cyclic-nucleotide 2'-phosphodiesterase / 3'-nucleotidase: cpdB; 5'/3'-nucleotidase: surE.
  Carbamate <=> Carbamoyl phosphate. ATP + Carbamate <=> ADP + Carbamoyl phosphate (R01395, EC 6.3.5.5). Catalysed by carbamoyl-phosphate synthase large subunit: carB; carbamoyl-phosphate synthase small subunit: carA.
  Glutaminyl-tRNA <=> L-Glutamine. ATP + L-Glutamine + tRNA(Gln) <=> AMP + Diphosphate + Glutaminyl-tRNA (R03652, EC 6.1.1.18). Catalysed by glutaminyl-tRNA synthetase: glnS (CR3_0599).
  Phylloquinone <=> Phylloquinol. Phylloquinone + NADH + H+ <=> Phylloquinol + NAD+ (R03816, EC 1.6.5.2). Catalysed by NAD(P)H dehydrogenase (quinone): CR3_3174, CR3_3946; NAD(P)H dehydrogenase (quinone): wrbA.
  Glutaminyl-tRNA <=> L-Glutamyl-tRNA(Gln). Glutaminyl-tRNA + L-Glutamate + Orthophosphate + ADP <=> L-Glutamyl-tRNA(Gln) + L-Glutamine + ATP + H2O (R03905, EC 6.3.5.7). Catalysed by aspartyl-tRNA(Asn)/glutamyl-tRNA(Gln) amidotransferase subunit A: gatA (CR3_0028), gatA (CR3_1518), gatA (CR3_3019), gatA (CR3_4387); aspartyl-tRNA(Asn)/glutamyl-tRNA(Gln) amidotransferase subunit B: gatB (CR3_0030); aspartyl-tRNA(Asn)/glutamyl-tRNA(Gln) amidotransferase subunit C: gatC (CR3_0027).
  2',3'-Cyclic CMP <=> 3'-CMP. 2',3'-Cyclic CMP + H2O <=> 3'-CMP (R03929, EC 3.1.4.16). Catalysed by 2',3'-cyclic-nucleotide 2'-phosphodiesterase / 3'-nucleotidase: cpdB.
  3'-CMP <=> Cytidine. 3'-CMP + H2O <=> Cytidine + Orthophosphate (R02370, EC 3.1.3.6). Catalysed by 2',3'-cyclic-nucleotide 2'-phosphodiesterase / 3'-nucleotidase: cpdB; 5'/3'-nucleotidase: surE.
  3-Hydroxyisovaleryl-CoA <=> 3-Methylcrotonyl-CoA. 3-Hydroxyisovaleryl-CoA <=> 3-Methylcrotonyl-CoA + H2O (R04137, EC 4.2.1.17). Catalysed by enoyl-CoA hydratase: echA.
  2-Aminoethylphosphonate <=> Phosphonoacetaldehyde. 2-Aminoethylphosphonate + Pyruvate <=> Phosphonoacetaldehyde + L-Alanine (R04152, EC 2.6.1.37). Catalysed by 2-aminoethylphosphonate-pyruvate transaminase: phnW (CR3_4149).
  (2S,3S)-3-Hydroxy-2-methylbutanoyl-CoA <=> 2-Methylbut-2-enoyl-CoA. (2S,3S)-3-Hydroxy-2-methylbutanoyl-CoA <=> 2-Methylbut-2-enoyl-CoA + H2O (R04204, EC 4.2.1.17). Catalysed by enoyl-CoA hydratase: echA.
  2-Methylbut-2-enoyl-CoA <=> (S)-2-Methylbutanoyl-CoA. (S)-2-Methylbutanoyl-CoA + Acceptor <=> 2-Methylbut-2-enoyl-CoA + Reduced acceptor (R03172, EC 1.3.8.1, 1.3.8.7). Catalysed by butyryl-CoA dehydrogenase: CR3_0081; acyl-CoA dehydrogenase: acd, caiA.
  O-1-Alk-1-enyl-2-acyl-sn-glycero-3-phosphoethanolamine <=> 1-Alkenyl-2-acylglycerol. O-1-Alk-1-enyl-2-acyl-sn-glycero-3-phosphoethanolamine + H2O <=> 1-Alkenyl-2-acylglycerol + Ethanolamine phosphate (R07381, EC 3.1.4.3). Catalysed by phospholipase C: plcC.
  O-1-Alk-1-enyl-2-acyl-sn-glycero-3-phosphoethanolamine <=> 2-Acyl-1-(1-alkenyl)-sn-glycero-3-phosphate. O-1-Alk-1-enyl-2-acyl-sn-glycero-3-phosphoethanolamine + H2O <=> 2-Acyl-1-(1-alkenyl)-sn-glycero-3-phosphate + Ethanolamine (R07385, EC 3.1.4.4). Catalysed by phospholipase D1/2: CR3_4461.
  3-(3-Hydroxyphenyl)propanoic acid <=> 3-(2,3-Dihydroxyphenyl)propanoate. 3-(3-Hydroxyphenyl)propanoic acid + Oxygen + NADH + H+ <=> 3-(2,3-Dihydroxyphenyl)propanoate + H2O + NAD+ (R06786, EC 1.14.13.127). Catalysed by 3-(3-hydroxy-phenyl)propionate hydroxylase: mhpA.
  5-Hydroxyindoleacetaldehyde <=> 5-Hydroxyindoleacetate. 5-Hydroxyindoleacetaldehyde + NAD+ + H2O <=> 5-Hydroxyindoleacetate + H+ + NADH (R04903, EC 1.2.1.3). Catalysed by aldehyde dehydrogenase (NAD+): betB, putA.
  L-Selenocystathionine <=> Selenohomocysteine. L-Selenocystathionine + H2O <=> Selenohomocysteine + Ammonia + Pyruvate (R04941, EC 4.4.1.13). Catalysed by cysteine-S-conjugate beta-lyase: metC.
  Selenohomocysteine <=> L-Selenomethionine. Selenohomocysteine + 5-Methyltetrahydropteroyltri-L-glutamate <=> L-Selenomethionine + Tetrahydropteroyltri-L-glutamate (R09365, EC 2.1.1.13, 2.1.1.14). Catalysed by 5-methyltetrahydrofolate--homocysteine methyltransferase: CR3_0059, CR3_0060; 5-methyltetrahydropteroyltriglutamate--homocysteine methyltransferase: metE.
  L-Selenomethionine <=> Selenomethionyl-tRNA(Met). ATP + L-Selenomethionine + tRNA(Met) <=> AMP + Diphosphate + Selenomethionyl-tRNA(Met) (R04773, EC 6.1.1.10). Catalysed by methionyl-tRNA synthetase: metG (CR3_0458).
  2',3'-Cyclic GMP <=> Guanosine 3'-phosphate. 2',3'-Cyclic GMP + H2O <=> Guanosine 3'-phosphate (R05135, EC 3.1.4.16). Catalysed by 2',3'-cyclic-nucleotide 2'-phosphodiesterase / 3'-nucleotidase: cpdB.
  Guanosine 3'-phosphate <=> Guanosine. Guanosine 3'-phosphate + H2O <=> Guanosine + Orthophosphate (R02148, EC 3.1.3.6). Catalysed by 2',3'-cyclic-nucleotide 2'-phosphodiesterase / 3'-nucleotidase: cpdB; 5'/3'-nucleotidase: surE.
  Ethanol <=> Acetaldehyde. Ethanol + 2 Ferricytochrome c <=> 2 Ferrocytochrome c + Acetaldehyde + 2 H+ (R05198, EC 1.1.2.8). Catalysed by alcohol dehydrogenase (cytochrome c): exaA (CR3_1418).
  trans-3-Chloroacrylic acid <=> trans-3-Chloroallyl aldehyde. trans-3-Chloroallyl aldehyde + H2O <=> trans-3-Chloroacrylic acid + 2 H+ (R05237, EC 1.2.1.3). Catalysed by aldehyde dehydrogenase (NAD+): betB, putA.
  trans-3-Chloroallyl aldehyde <=> trans-3-Chloro-2-propene-1-ol. trans-3-Chloro-2-propene-1-ol + NAD+ <=> trans-3-Chloroallyl aldehyde + NADH + H+ (R05233, EC 1.1.1.1). Catalysed by S-(hydroxymethyl)glutathione dehydrogenase / alcohol dehydrogenase: adhC.
  cis-3-Chloroacrylic acid <=> cis-3-Chloroallyl aldehyde. cis-3-Chloroallyl aldehyde + H2O <=> cis-3-Chloroacrylic acid + 2 H+ (R05238, EC 1.2.1.3). Catalysed by aldehyde dehydrogenase (NAD+): betB, putA.
  cis-3-Chloroallyl aldehyde <=> cis-3-Chloro-2-propene-1-ol. cis-3-Chloro-2-propene-1-ol + NAD+ <=> cis-3-Chloroallyl aldehyde + NADH + H+ (R05234, EC 1.1.1.1). Catalysed by S-(hydroxymethyl)glutathione dehydrogenase / alcohol dehydrogenase: adhC.
  Chloroacetic acid <=> Chloroacetaldehyde. Chloroacetaldehyde + NAD+ + H2O <=> Chloroacetic acid + NADH + H+ (R05286, EC 1.2.1.3). Catalysed by aldehyde dehydrogenase (NAD+): betB, putA.
  Chloroacetaldehyde <=> 2-Chloroethanol. 2-Chloroethanol + 2 Ferricytochrome c <=> Chloroacetaldehyde + 2 Ferrocytochrome c + 2 H+ (R05285, EC 1.1.2.8). Catalysed by alcohol dehydrogenase (cytochrome c): exaA.
  Chloroacetic acid <=> Glycolate. Chloroacetic acid + H2O <=> Glycolate + Hydrochloric acid (R05287, EC 3.8.1.2, 3.8.1.3). Catalysed by 2-haloacid dehalogenase: CR3_1125; haloacetate dehalogenase: dehH (CR3_1253).
  Adipyl-CoA <=> 5-Carboxy-2-pentenoyl-CoA. Adipyl-CoA + FAD <=> 5-Carboxy-2-pentenoyl-CoA + FADH2 (R06943, EC 1.3.99.-). Catalysed by acyl-CoA dehydrogenase: CR3_3611.
  2-Chloromaleylacetate <=> 2-Maleylacetate. 2-Chloromaleylacetate + NADH <=> 2-Maleylacetate + NAD+ + Cl- (R05355, EC 1.3.1.32). Catalysed by maleylacetate reductase: CR3_2774.
  cis-2-Chloro-4-carboxymethylenebut-2-en-1,4-olide <=> 2-Chloromaleylacetate. cis-2-Chloro-4-carboxymethylenebut-2-en-1,4-olide + H2O <=> 2-Chloromaleylacetate (R05511, EC 3.1.1.45). Catalysed by carboxymethylenebutenolidase: CR3_1970, CR3_4462.
  D-Galactarate <=> 5-Dehydro-4-deoxy-D-glucarate. D-Galactarate <=> 5-Dehydro-4-deoxy-D-glucarate + H2O (R05608, EC 4.2.1.42). Catalysed by galactarate dehydratase: garD (CR3_3080); L-talarate/galactarate dehydratase: CR3_3082.
  L-Allothreonine <=> Glycine. L-Allothreonine <=> Glycine + Acetaldehyde (R06171, EC 4.1.2.48). Catalysed by threonine aldolase: ltaE.
  (R,R)-Tartaric acid <=> 2-Hydroxy-3-oxosuccinate. (R,R)-Tartaric acid + NAD+ <=> 2-Hydroxy-3-oxosuccinate + NADH + H+ (R06180, EC 1.1.1.93). Catalysed by tartrate dehydrogenase/decarboxylase / D-malate dehydrogenase: ttuC.
  (R)-Lipoate <=> Lipoyl-AMP. ATP + (R)-Lipoate <=> Diphosphate + Lipoyl-AMP (R07770, EC 6.3.1.20). Catalysed by lipoate---protein ligase: lplA.
  3-Fluoro-cis,cis-muconate <=> 4-Fluoromuconolactone (R08116, EC 5.5.1.1). Catalysed by muconate cycloisomerase: catB.
  4-Fluoromuconolactone <=> 2-Maleylacetate. 4-Fluoromuconolactone + H2O <=> 2-Maleylacetate + Hydrofluoric acid (R08121, EC 3.1.1.45). Catalysed by carboxymethylenebutenolidase: CR3_1970, CR3_4462.
  Linamarin <=> Acetone cyanohydrin. Linamarin + H2O <=> Acetone cyanohydrin + beta-D-Glucose (R10040, EC 3.2.1.21). Catalysed by beta-glucosidase: bglX.
  (S)-2-Aminobutanoate <=> 2-Oxobutanoate. (S)-2-Aminobutanoate + 2-Oxoglutarate <=> 2-Oxobutanoate + L-Glutamate (R10991, EC 2.6.1.42). Catalysed by branched-chain amino acid aminotransferase: CR3_2117.
  (S)-2-Aminobutanoate <=> gamma-L-Glutamyl-L-2-aminobutyrate. ATP + L-Glutamate + (S)-2-Aminobutanoate <=> ADP + Orthophosphate + gamma-L-Glutamyl-L-2-aminobutyrate (R10993, EC 6.3.2.2). Catalysed by glutamate---cysteine ligase: gshA.
  gamma-L-Glutamyl-L-2-aminobutyrate <=> Ophthalmate. ATP + gamma-L-Glutamyl-L-2-aminobutyrate + Glycine <=> ADP + Orthophosphate + Ophthalmate (R10994, EC 6.3.2.3). Catalysed by glutathione synthase: gshB.
  (R)-Lipoate <=> Enzyme N6-(lipoyl)lysine. ATP + (R)-Lipoate + [Lipoyl-carrier protein]-L-lysine <=> Protein N6-(lipoyl)lysine + AMP + Diphosphate (R11143, EC 6.3.1.20). Catalysed by lipoate---protein ligase: lplA.
  H. pylori KDO2-lipid IVA <=> Stearoyl-KDO2-lipid IVA. Octadecanoyl-[acyl-carrier protein] + H. pylori KDO2-lipid IVA <=> Stearoyl-KDO2-lipid IVA + Acyl-carrier protein (R12193, EC 2.3.1.-). Catalysed by Kdo2-lipid IVA lauroyltransferase/acyltransferase: htrB.
  Acyl-[acyl-carrier protein] <=> Acyl phosphate. Acyl-[acyl-carrier protein] + Orthophosphate <=> Acyl phosphate + Acyl-carrier protein (R12240, EC 2.3.1.274). Catalysed by phosphate acyltransferase: plsX (CR3_1862).
  (R)-Lipoate <=> Lipoylprotein. ATP + (R)-Lipoate + Glycine cleavage system H <=> Lipoylprotein + AMP + Diphosphate (R12433, EC 6.3.1.20). Catalysed by lipoate---protein ligase: lplA.
  Dihydrolipoate <=> Dihydrolipoyl-AMP. ATP + Dihydrolipoate <=> Dihydrolipoyl-AMP + Diphosphate (R12434). Catalysed by lipoate---protein ligase: lplA.
  Daidzin <=> Daidzein. Daidzin + H2O <=> Daidzein + beta-D-Glucose (R13051, EC 3.2.1.21). Catalysed by beta-glucosidase: bglX.
  Acyl-[acyl-carrier protein] + Malonyl-[acyl-carrier protein] <=> 3-Oxoacyl-[acyl-carrier protein] + CO2 + Acyl-carrier protein (R02768, EC 2.3.1.179, 2.3.1.41). Catalysed by 3-oxoacyl-[acyl-carrier-protein] synthase I: fabB; 3-oxoacyl-[acyl-carrier-protein] synthase II: fabF.

Other genes on the map:
  ccoN (CR3_1649): cbb3-type cytochrome c oxidase subunit I [K00404; EC 7.1.1.9]
  ccoO (CR3_1648): cbb3-type cytochrome c oxidase subunit II [K00405]
  ccoQ (CR3_1647): Cbb3-type cytochrome oxidase subunit III [K00407]
  petA (CR3_2509): Ubiquinol-cytochrome C reductase iron-sulfur subunit [K00411; EC 7.1.1.8]
  CR3_2508: cytochrome B [K00412]
  CR3_2507: ubiquinol-cytochrome c reductase, cytochrome c1 [K00413]
  atpB (CR3_2807): F0F1 ATP synthase subunit A [K02108]
  atpF (CR3_2805): F0F1 ATP synthase subunit B [K02109]
  atpE (CR3_2806): F0F1 ATP synthase subunit C [K02110]
  atpA (CR3_2803): F0F1 ATP synthase subunit alpha [K02111; EC 7.1.2.2, 7.2.2.1]
  atpD (CR3_2801): F0F1 ATP synthase subunit beta [K02112; EC 7.1.2.2, 7.2.2.1]
  atpH (CR3_2804): F0F1 ATP synthase subunit delta [K02113]
  atpC (CR3_2800): F0F1 ATP synthase subunit epsilon [K02114]
  atpG (CR3_2802): F0F1 ATP synthase subunit gamma [K02115]
  CR3_0266: cytochrome C oxidase assembly protein [K02258]
  coxA (CR3_0263): cytochrome c oxidase subunit I [K02274; EC 7.1.1.9]
  coxA (CR3_0264): cytochrome c oxidase subunit I [K02274; EC 7.1.1.9]
  coxA (CR3_3136): cytochrome c oxidase subunit I [K02274; EC 7.1.1.9]
  coxB (CR3_0262): cytochrome c oxidase subunit II [K02275; EC 7.1.1.9]
  coxB (CR3_3135): cytochrome c oxidase subunit II [K02275; EC 7.1.1.9]
  coxC (CR3_0268): cytochrome c oxidase subunit III [K02276; EC 7.1.1.9]
  coxC (CR3_3137): cytochrome c oxidase subunit III [K02276; EC 7.1.1.9]
  coxC (CR3_3138): cytochrome c oxidase subunit III [K02276; EC 7.1.1.9]
  CR3_3139: putative small integral membrane protein [K02277; EC 7.1.1.9]
  cyoC (CR3_3285): cytochrome o ubiquinol oxidase subunit III [K02299]
  cyoD (CR3_3286): cytochrome o ubiquinol oxidase subunit IV [K02300]
  waaC (CR3_0521): heptosyltransferase I [K02841; EC 2.4.99.23]
  waaC (CR3_1783): heptosyltransferase I [K02841; EC 2.4.99.23]
  waaF (CR3_2119): ADP-heptose-LPS heptosyltransferase [K02843; EC 2.4.99.24]
  waaL (CR3_0732): polymerase [K02847; EC 2.4.99.26]
  ftsI (CR3_2414): division-specific transpeptidase, penicillin-binding protein 3 [K03587; EC 3.4.16.4]
  mtgA (CR3_2344): monofunctional biosynthetic peptidoglycan transglycosylase [K03814; EC 2.4.99.28]
  ndh (CR3_1971): NADH dehydrogenase [K03885; EC 1.6.5.9]
  mrcA (CR3_2546): penicillin-binding protein 1A [K05366; EC 2.4.99.28, 3.4.16.4]
  mrdA (CR3_0023): penicillin-binding protein 2 [K05515; EC 3.4.16.4]
  dacC (CR3_0228): D-alanyl-D-alanine carboxypeptidase [K07258; EC 3.4.16.4]
  dacB (CR3_2103): D-alanyl-D-alanine carboxypeptidase [K07259; EC 3.4.16.4, 3.4.21.-]
  CR3_1419: cytochrome c551/c552 [K08738]
  CR3_2732: cytochrome C [K08738]
  pvdA (CR3_3309): lysine/ornithine N-monooxygenase-like protein [K10531; EC 1.14.13.195, 1.14.13.196]

Modules complete in this genome:
  Valine/isoleucine biosynthesis, pyruvate => valine / 2-oxobutanoate => isoleucine (M00019)
  Serine biosynthesis, glycerate-3P => serine (M00020)
  Shikimate pathway, phosphoenolpyruvate + erythrose-4P => chorismate (M00022)
  Tryptophan biosynthesis, chorismate => tryptophan (M00023)
  Phenylalanine biosynthesis, chorismate => phenylpyruvate => phenylalanine (M00024)
  Tyrosine biosynthesis, chorismate => HPP => tyrosine (M00025)
  Tetrahydrofolate biosynthesis, GTP => THF (M00126)
  Histidine biosynthesis, PRPP => histidine (M00026)
  Ornithine biosynthesis, glutamate => ornithine (M00028)
  De novo purine biosynthesis, PRPP + glutamine => IMP (M00048)
  Adenine ribonucleotide biosynthesis, IMP => ADP,ATP (M00049)
  Pyrimidine ribonucleotide biosynthesis, UMP => UDP/UTP,CDP/CTP (M00052)
  Deoxyribonucleotide biosynthesis, ADP/GDP/CDP/UDP => dATP/dGTP/dCTP/dUTP (M00053)
  beta-Oxidation, acyl-CoA synthesis (M00086)
  Tyrosine degradation, tyrosine => homogentisate (M00044)
  Histidine degradation, histidine => N-formiminoglutamate => glutamate (M00045)
  Succinate dehydrogenase, prokaryotes (M00149)
  Citrate cycle, first carbon oxidation, oxaloacetate => 2-oxoglutarate (M00010)
  Citrate cycle, second carbon oxidation, 2-oxoglutarate => oxaloacetate (M00011)
  Glyoxylate cycle (M00012)
  Glycolysis, core module involving three-carbon compounds (M00002)
  Gluconeogenesis, oxaloacetate => fructose-6P (M00003)
  PRPP biosynthesis, ribose-5P => PRPP (M00005)
  NAD biosynthesis, aspartate => quinolinate => NAD (M00115)
  Glutathione biosynthesis, glutamate => glutathione (M00118)
  Pantothenate biosynthesis, valine/L-aspartate => pantothenate (M00119)
  Pentose phosphate pathway, non-oxidative phase, fructose-6P => ribose-5P (M00007)
  Entner-Doudoroff pathway, glucose-6P => glyceraldehyde-3P + pyruvate (M00008)
  Citrate cycle (TCA cycle, Krebs cycle) (M00009)
  Proline biosynthesis, glutamate => proline (M00015)
  Lysine biosynthesis, succinyl-DAP pathway, aspartate => lysine (M00016)
  Threonine biosynthesis, aspartate => homoserine => threonine (M00018)
  Coenzyme A biosynthesis, pantothenate => CoA (M00120)
  Heme biosynthesis, plants and bacteria, glutamate => heme (M00121)
  Cobalamin biosynthesis, cobyrinate a,c-diamide => cobalamin (M00122)
  Cytochrome bc1 complex respiratory unit (M00151)
  Cytochrome c oxidase, prokaryotes (M00155)
  Glycine cleavage system (M00621)
  Cytochrome o ubiquinol oxidase (M00417)
  Sulfur oxidation, SOX system, thiosulfate => sulfate (M00595)
  Nicotinate degradation, nicotinate => fumarate (M00622)
  Isoleucine biosynthesis, threonine => 2-oxobutanoate => isoleucine (M00570)
  F-type ATPase, prokaryotes and chloroplasts (M00157)
  Leucine biosynthesis, 2-oxoisovalerate => 2-oxoisocaproate (M00432)
  Fatty acid biosynthesis, initiation (M00082)
  Fatty acid biosynthesis, elongation (M00083)
  CAM (Crassulacean acid metabolism), dark (M00168)
  Pyruvate oxidation, pyruvate => acetyl-CoA (M00307)
  beta-Oxidation (M00087)
  Phosphatidylethanolamine (PE) biosynthesis, PA => PS => PE (M00093)
  Arginine biosynthesis, ornithine => arginine (M00844)
  dTDP-L-Rha biosynthesis, Glc-1P => dTDP-L-Rha (M00793)
  Lipoic acid biosynthesis, plants and bacteria, octanoyl-ACP => dihydrolipoyl-E2/H (M00881)
  Pyrimidine deoxyribonucleotide biosynthesis, UDP => dTTP (M00938)
  Proline degradation, proline => glutamate (M00970)
  Guanine ribonucleotide degradation, GMP => Urate (M00959)
  UDP-GlcNAc biosynthesis, prokaryotes, Fru-6P => UDP-GlcNAc (M00909)
  Adenine ribonucleotide degradation, AMP => Urate (M00958)
  UDP-MurNAc biosynthesis, Fru-6P => UDP-MurNAc (M00995)
  GDP-L-Fuc biosynthesis, GDP-Man => GDP-L-Fuc (M01016)
  PreQ1 biosynthesis, GTP => 7-Aminomethyl-7-deazaguanine (M00988)
  UDP-MurNAc biosynthesis, anhMurNAc => UDP-MurNAc (M00996)
  Sulfide oxidation, sulfide => sulfur (M00985)
  Methylcitrate cycle (M00982)
  GDP-Man biosynthesis, Fru-6P => GDP-Man (M01000)
